Lactobacillus plantarum strain RI-506 (Tjmoutinho/Lactobacillus): Histidine metabolism
Organism: Lactiplantibacillus plantarum
14 reactions and 14 genes.
The model file names no subsystems; reactions are grouped by the subsystem or pathway that their identifiers have in BiGG, VMH, KEGG or MetaCyc, so a group may be only a fragment of its pathway.

1. 5-Amino-2-oxopentanoate:2-oxoglutarate aminotransferase, EC 2.6.1.9
   2-Oxoglutarate + L-histidinol-phosphate <-> L-Glutamate + imidazole acetol-phosphate  (cytosol)
   Genes: 1590_._370_._peg_._2476

2. N-Formimino-L-glutamate formiminohydrolase, EC 3.5.3.8
   L-Glutamate + Formamide -> H2O + N-Formimino-L-glutamate  (cytosol)
   Genes: 1590_._370_._peg_._1488

3. 5-Formiminotetrahydrofolate:L-glutamate N-formiminotransferase, EC 2.1.2.5
   L-Glutamate + 5-Formiminotetrahydrofolate <-> Tetrahydrofolate + N-Formimino-L-glutamate  (cytosol)
   Genes: 1590_._370_._peg_._820

4. 1-(5-phospho-D-ribosyl)-ATP:diphosphate phospho-alpha-D-ribosyl-transferase, EC 2.4.2.17
   ATP + PRPP -> PPi + H+ + Phosphoribosyl-ATP  (cytosol)
   Genes: 1590_._370_._peg_._2467

5. Phosphoribosyl-ATP pyrophosphohydrolase, EC 3.6.1.31
   H2O + Phosphoribosyl-ATP -> PPi + 2 H+ + Phosphoribosyl-AMP  (cytosol)
   Genes: 1590_._370_._peg_._2474 and 1590_._370_._peg_._2475

6. 1-(5-phospho-D-ribosyl)-AMP 1,6-hydrolase, EC 3.5.4.19
   H2O + Phosphoribosyl-AMP <-> phosphoribosylformiminoaicar-phosphate  (cytosol)
   Genes: 1590_._370_._peg_._2474 and 1590_._370_._peg_._2475

7. N-(5'-Phospho-D-ribosylformimino)-5-amino-1- (5''-phospho-D-ribosyl)-4-imidazolecarboxamide ketol-isomerase, EC 5.3.1.16
   H+ + phosphoribosylformiminoaicar-phosphate <-> phosphoribulosylformimino-AICAR-phosphate  (cytosol)
   Genes: 1590_._370_._peg_._2472

8. Imidazole-glycerol-3-phosphate synthase, EC 2.4.2.-, 4.1.3.-, 4.3.2.10
   L-Glutamine + phosphoribulosylformimino-AICAR-phosphate -> L-Glutamate + 2 H+ + D-erythro-imidazol-glycerol-phosphate + AICAR  (cytosol)
   Genes: 1590_._370_._peg_._2473

9. D-erythro-1-(Imidazol-4-yl)glycerol 3-phosphate hydro-lyase, EC 4.2.1.19
   D-erythro-imidazol-glycerol-phosphate -> H2O + imidazole acetol-phosphate  (cytosol)
   Genes: 1590_._370_._peg_._2470 or 1590_._370_._peg_._1191

10. L-Histidinol-phosphate phosphohydrolase, EC 3.1.3.15
   H2O + L-histidinol-phosphate -> Phosphate + L-Histidinol  (cytosol)
   Genes: 1590_._370_._peg_._2466

11. L-Histidinol:NAD+ oxidoreductase, EC 1.1.1.23
   NAD + L-Histidinol <-> NADH + H+ + L-Histidinal  (cytosol)
   Genes: 1590_._370_._peg_._2469 or 1590_._370_._peg_._2469

12. L-Histidinal:NAD+ oxidoreductase, EC 1.1.1.23
   H2O + NAD + L-Histidinal -> NADH + 2 H+ + L-Histidine  (cytosol)
   Genes: 1590_._370_._peg_._2469 or 1590_._370_._peg_._2469

13. beta-Alanyl-N(pai)-methyl-L-histidine hydrolase, EC 3.4.13.20, 3.4.13.5
   H2O + Anserine <-> beta-Alanine + 1-Methylhistidine  (cytosol)
   Genes: 1590_._370_._peg_._2929

14. N-Formyl-L-aspartate amidohydrolase, EC 3.5.1.15, 3.5.1.8
   H2O + N-Formyl-L-aspartate <-> L-Aspartate + Formate  (cytosol)
   Genes: 1590_._370_._peg_._2740

Genes: 1590_._370_._peg_._2476, 1590_._370_._peg_._2467, 1590_._370_._peg_._2466, 1590_._370_._peg_._2469, 1590_._370_._peg_._2474, 1590_._370_._peg_._2475, 1590_._370_._peg_._2929, 1590_._370_._peg_._2472, 1590_._370_._peg_._2740, 1590_._370_._peg_._2473, 1590_._370_._peg_._1488, 1590_._370_._peg_._2470, 1590_._370_._peg_._1191, 1590_._370_._peg_._820